One subsystem of 1579.0 (lanl/friendlyNets), a genome-scale metabolic model of Lactobacillus acidophilus: 3 reactions and 2 genes.
The model file names no subsystems; reactions are grouped by the subsystem or pathway that their identifiers have in BiGG, VMH, KEGG or MetaCyc, so a group may be only a fragment of its pathway.

1. 2-Amino-4-hydroxy-6-(erythro-1,2,3-trihydroxypropyl) dihydropteridine triphosphate hydrolase, EC 3.5.4.16
   2,5-Diamino-6-(5'-triphosphoryl-3',4'-trihydroxy-2'-oxopentyl)- amino-4-oxopyrimidine => 7,8-Dihydroneopterin 3'-triphosphate + H2O  (cytosol)
   Genes: SO785_RS02845 [WP_003547612.1]

2. 7,8-dihydropteroate:L-glutamate ligase (ADP-forming), EC 6.3.2.12, 6.3.2.17
   Dihydropteroate + ATP + L-Glutamate => ADP + Phosphate + H+ + Dihydrofolate  (cytosol)
   Genes: WP_011254253.1 and WP_011254253.1

3. Tetrahydrofolate:L-glutamate gamma-ligase (ADP-forming), EC 6.3.2.17
   ATP + L-Glutamate + Tetrahydrofolate => THF-L-glutamate + ADP + Phosphate + H+  (cytosol)
   Genes: WP_011254253.1

Subsystem: Folate biosynthesis